MetaCyc:1,4-dihydroxy-2-naphthoate biosynthesis II (plants) in an organism or community that the file does not name
Subsystem of Model Exported from COBRA Toolbox (emilpaulitz/PCM), a genome-scale metabolic model of an organism or community that the file does not name. It holds 10 reactions and 3 genes.

1. 4-(2-carboxyphenyl)-4-oxobutanoyl-CoA dehydratase (cyclizing) (R07263), EC 4.1.3.36
   2-Succinylbenzoyl-CoA + 0.447825 prot_standard → H2O, water + 1,4-Dihydroxy-2-naphthoyl-CoA  (chloroplast)
   Note: Evidence and GPR from Uniprot or BRENDA

2. 1,4-dihydroxy-2-naphthoyl-CoA hydrolase (R07262), EC 3.1.2.28
   H2O, water + 1,4-Dihydroxy-2-naphthoyl-CoA + 0.447825 prot_standard → 4 H+, proton + 1,4-Dihydroxy-2-naphthoate + CoA  (chloroplast)

3. chorismate hydroxymutase (R01717_EXP_1), EC 5.4.4.2
   2 H+, proton + Chorismate + 2.85024 prot_Q9M9V6 → Isochorismate  (chloroplast)
   Genes: At1g18870

4. chorismate hydroxymutase (reversible) (R01717_REV_EXP_1), EC 5.4.4.2
   Isochorismate + 9.62747 prot_Q9M9V6 → 2 H+, proton + Chorismate  (chloroplast)
   Genes: At1g18870

5. chorismate hydroxymutase (R01717_EXP_2), EC 5.4.4.2
   2 H+, proton + Chorismate + 2.85887 prot_Q9S7H8 → Isochorismate  (chloroplast)
   Genes: At1g74710

6. chorismate hydroxymutase (reversible) (R01717_REV_EXP_2), EC 5.4.4.2
   Isochorismate + 9.65664 prot_Q9S7H8 → 2 H+, proton + Chorismate  (chloroplast)
   Genes: At1g74710

7. 1,4-dihydroxy-2-naphthoyl-CoA hydrolase (reversible) (R07262_REV), EC 3.1.2.28
   4 H+, proton + 1,4-Dihydroxy-2-naphthoate + CoA + 0.447825 prot_standard → H2O, water + 1,4-Dihydroxy-2-naphthoyl-CoA  (chloroplast)

8. 2-succinyl-5-enolpyruvyl-6-hydroxy-3-cyclohexene-1-carboxylate synthase (R08165), EC 2.2.1.9
   alpha-Ketoglutarate, 2-Oxoglutarate + 2 H+, proton + Isochorismate + 1056.57 prot_Q15KI9 → 2-Succinyl-5-enolpyruvyl-6-hydroxy-3-cyclohexene-1-carboxylate + CO2, carbon dioxide  (chloroplast)
   Genes: At1g68890/At1g68900
   Note: Imported from aragem model, gpr from Uniprot

9. 2-succinyl-6-hydroxy-2,4-cyclohexadiene-1-carboxylate synthase (R08166), EC 4.2.99.20
   2-Succinyl-5-enolpyruvyl-6-hydroxy-3-cyclohexene-1-carboxylate + 0.316337 prot_Q15KI9 → Pyruvate + H+, proton + (1R,6R)-6-Hydroxy-2-succinylcyclohexa-2,4-diene-1-carboxylate  (chloroplast)
   Genes: At1g68890/At1g68900
   Note: Imported from aragem model, gpr from Uniprot

10. (1R,6R)-6-hydroxy-2-succinylcyclohexa-2,4-diene-1-carboxylate hydrolyase (2-succinylbenzoate-forming) (R04031), EC 4.2.1.113
   (1R,6R)-6-Hydroxy-2-succinylcyclohexa-2,4-diene-1-carboxylate + 0.433019 prot_Q15KI9 → H2O, water + 2-Succinylbenzoate  (chloroplast)
   Genes: At1g68890/At1g68900
   Note: Imported from aragem model, gpr from Uniprot

Genes: At1g18870, At1g74710, At1g68890/At1g68900